One subsystem of Clostridium_18 (cgj-tang/MAMBO_MCMC_run), a genome-scale metabolic model of Clostridium novyi NT: 14 reactions and 14 genes.
The model file names no subsystems; reactions are grouped by the subsystem or pathway that their identifiers have in BiGG, VMH, KEGG or MetaCyc, so a group may be only a fragment of its pathway.

1. N-Ribosylnicotinamide:orthophosphate ribosyltransferase, EC 2.4.2.1
   Phosphate + N-Ribosylnicotinamide <=> H+ + Nicotinamide + Ribose 1-phosphate  (cytosol_0)
   Genes: ((fig|386415.7.peg.605) or (fig|386415.7.peg.1433)) or (fig|386415.7.peg.605)

2. Nicotinamide amidohydrolase, EC 3.5.1.19, 3.5.1.4
   H2O + Nicotinamide => NH3 + Niacin  (cytosol_0)
   Genes: fig|386415.7.peg.1445

3. Nicotinate D-ribonucleoside:orthophosphate ribosyltransferase, EC 2.4.2.1
   Phosphate + Nicotinate D-ribonucleoside <=> H+ + Niacin + Ribose 1-phosphate  (cytosol_0)
   Genes: (fig|386415.7.peg.605) or (fig|386415.7.peg.1433)

4. Nicotinate D ribonucleotide diphosphate phosphoribosyltransferase, EC 2.4.2.11
   PPi + Nicotinate ribonucleotide <=> PRPP + Niacin  (cytosol_0)
   Genes: fig|386415.7.peg.733

5. Nicotinate nucleotide pyrophosphate phosphoribosyltransferase carboxylating, EC 2.4.2.19
   H+ + PRPP + Quinolinate => CO2 + PPi + Nicotinate ribonucleotide  (cytosol_0)
   Genes: (fig|386415.7.peg.1628) or (fig|386415.7.peg.1927)

6. ATP:nicotinamide-nucleotide adenylyltransferase, EC 2.7.7.1, 2.7.7.18
   ATP + Nicotinate ribonucleotide <=> PPi + Deamido-NAD  (cytosol_0)
   Genes: (fig|386415.7.peg.1614) or (fig|386415.7.peg.1639) or (fig|386415.7.peg.1614)

7. Deamido-NAD+:L-glutamine amido-ligase (AMP-forming), EC 6.3.5.1
   H2O + ATP + L-Glutamine + Deamido-NAD => NAD + PPi + AMP + L-Glutamate + 2 H+  (cytosol_0)
   Genes: fig|386415.7.peg.1643

8. deamido NAD ammonia ligase AMP forming, EC 6.3.1.5, 6.3.5.1
   ATP + NH3 + Deamido-NAD => NAD + PPi + AMP + 2 H+  (cytosol_0)
   Genes: fig|386415.7.peg.1643

9. ATP:N-ribosylnicotinamide 5'-phosphotransferase, EC 2.7.1.22
   ATP + N-Ribosylnicotinamide <=> ADP + H+ + Nicotinamide ribonucleotide  (cytosol_0)
   Genes: fig|386415.7.peg.1237

10. ATP:nicotinamide-nucleotide adenylyltransferase, EC 2.7.7.1, 2.7.7.18
   ATP + Nicotinamide ribonucleotide <=> NAD + PPi  (cytosol_0)
   Genes: (fig|386415.7.peg.1639) or (fig|386415.7.peg.1614)

11. ATP:NAD+ 2'-phosphotransferase, EC 2.7.1.23
   ATP + NAD <=> NADP + ADP + H+  (cytosol_0)
   Genes: fig|386415.7.peg.1087

12. 2,6-dihydroxypseudooxynicotinehydrolase, EC 3.7.1.-, 3.7.1.19
   H2O + 2,6-Dihydroxypseudooxynicotine <=> H+ + 2,6-Dihydroxypyridine + 4-Methylaminobutyrate  (cytosol_0)
   Genes: fig|386415.7.peg.2080

13. L aspartate oxygen oxidoreductase, EC 1.4.3.16
   O2 + L-Aspartate => H2O2 + H+ + Iminoaspartate  (cytosol_0)
   Genes: fig|386415.7.peg.1629

14. glycerone phosphate iminosuccinate alkyltransferase cyclizing, EC 2.5.1.72
   Glycerone-phosphate + Iminoaspartate => 2 H2O + Phosphate + Quinolinate  (cytosol_0)
   Genes: fig|386415.7.peg.1630

Subsystem: Nicotinate and nicotinamide metabolism